Pseudomonas aeruginosa UCBPP-PA14 MUC5B (ccomee/python-file): Cysteine and methionine metabolism
Organism: Pseudomonas aeruginosa UCBPP-PA14
3 reactions and 3 genes.

reaction | equation | compartment | EC | gene rule | PMID
rxn00953: Cystathionine beta synthase | L-Serine + Homocysteine ⇌ H2O + Cystathionine | cytosol | 4.2.1.22 | PA14_05220 | -
rxn02302: Metb1 | L-Cysteine + O-Acetyl-L-homoserine → Acetate + Cystathionine | cytosol | 2.5.1.48 | PA14_05230 | -
rxn00693: Methionine synthase | Homocysteine + 5-Methyltetrahydrofolate → L-Methionine + Tetrahydrofolate | cytosol | 2.1.1.13, 2.1.1.14 | metH [PA14_40670] | -